Citrate cycle (TCA cycle) in an organism or community that the file does not name
Subsystem of bin26.mdl (vicru93/Community-scale-metabolic-modelling-in-AD), a genome-scale metabolic model of an organism or community that the file does not name. It holds 7 reactions and 23 genes.
The model file names no subsystems; reactions are grouped by the subsystem or pathway that their identifiers have in BiGG, VMH, KEGG or MetaCyc, so a group may be only a fragment of its pathway.

1. Pyruvate:carbon-dioxide ligase (ADP-forming) (rxn00250_c0), EC 6.4.1.1
   ATP + Pyruvate + H2CO3 <=> ADP + Phosphate + Oxaloacetate + H+  (cytosol)
   Genes: Anotacion_Arquea_Bin26_A6.CDS.1497_mRNA and Anotacion_Arquea_Bin26_A6.CDS.1497

2. (S)-malate:NAD+ oxidoreductase (rxn00248_c0), EC 1.1.1.299, 1.1.1.37
   NAD + L-Malate <=> NADH + Oxaloacetate + H+  (cytosol)
   Genes: Anotacion_Arquea_Bin26_A6.CDS.227 and Anotacion_Arquea_Bin26_A6.CDS.227_mRNA

3. acetyl-CoA:oxaloacetate C-acetyltransferase (thioester-hydrolysing) (rxn00256_c0), EC 4.1.3.7, 2.3.3.3, 2.3.3.16, 2.3.3.1
   H2O + Acetyl-CoA + Oxaloacetate => CoA + H+ + Citrate  (cytosol)
   Genes: Anotacion_Arquea_Bin26_A6.CDS.1403 and Anotacion_Arquea_Bin26_A6.CDS.1403_mRNA and Anotacion_Arquea_Bin26_A6.CDS.378 and Anotacion_Arquea_Bin26_A6.CDS.378_mRNA

4. Succinate:CoA ligase (ADP-forming) (rxn00285_c0), EC 6.2.1.5
   ATP + CoA + Succinate <=> ADP + Phosphate + Succinyl-CoA  (cytosol)
   Genes: Anotacion_Arquea_Bin26_A6.CDS.1348 and Anotacion_Arquea_Bin26_A6.CDS.1348_mRNA and Anotacion_Arquea_Bin26_A6.CDS.896_mRNA and Anotacion_Arquea_Bin26_A6.CDS.896

5. (S)-malate hydro-lyase (fumarate-forming) (rxn00799_c0), EC 4.2.1.2
   L-Malate <=> H2O + Fumarate  (cytosol)
   Genes: (Anotacion_Arquea_Bin26_A6.CDS.939 and Anotacion_Arquea_Bin26_A6.CDS.135) or (Anotacion_Arquea_Bin26_A6.CDS.377 and Anotacion_Arquea_Bin26_A6.CDS.1393)

6. Isocitrate:NAD+ oxidoreductase (decarboxylating) (rxn00505_c0), EC 1.1.1.286, 1.1.1.41
   NAD + Isocitrate => NADH + CO2 + 2-Oxoglutarate  (cytosol)

7. 2-oxoglutarate:ferredoxin oxidoreductase (decarboxylating) (rxn14048_c0), EC 1.2.7.3
   CoA + 2-Oxoglutarate + 2 Oxidizedferredoxin => CO2 + H+ + Succinyl-CoA + 2 Reducedferredoxin  (cytosol)
   Genes: Anotacion_Arquea_Bin26_A6.CDS.894 and Anotacion_Arquea_Bin26_A6.CDS.1996 and Anotacion_Arquea_Bin26_A6.CDS.1039 and Anotacion_Arquea_Bin26_A6.CDS.1997 and Anotacion_Arquea_Bin26_A6.CDS.895 and Anotacion_Arquea_Bin26_A6.CDS.1040 and Anotacion_Arquea_Bin26_A6.CDS.893